One subsystem of AGORA2 Ureaplasma urealyticum serovar 7 str ATCC 27819, a genome-scale metabolic model of Ureaplasma urealyticum serovar 7 str ATCC 27819, version 2.01: 4 reactions and 13 genes.

reaction | equation | compartment | EC | gene rule | PMID
5-deoxyadenosine nuclosidase | 5-Deoxyadenosine + H2O => 5-deoxyribose + Adenine | cytosol | - | - | -
N-acetylornithine carbamoyltransferase | N(2)-acetyl-L-ornithine + Carbamoyl phosphate => N-Acetyl-L-citrulline + phosphate | cytosol | 2.1.3.9 | WP_004026126.1 or UUR7_RS02650 | -
methylthioadenosine nucleosidase | 5-Methylthioadenosine + H2O => 5-Methylthio-D-ribose + Adenine | cytosol | 3.2.2.16 | UUR7_RS00465 and UUR7_RS00465 | -
urease | H2O + 2 H+ + Urea => CO2 + 2 Ammonium | cytosol | 3.5.1.5 | (UUR7_RS00260 and UUR7_RS00270 and UUR7_RS00265) or ((WP_004025586.1 or UUR7_RS00245) and UUR7_RS00240 and (WP_004025843.1 or UUR7_RS00250) and (WP_004026116.1 or UUR7_RS00255)) | -

Subsystem: Arginine and proline metabolism